Organism: Yersinia bercovieri ATCC 43970
Category: Metabolite Pathway / Metabolic
Propagated by homology from SMP0000959

## Summary
The metabolism of pyrimidines begins with L-glutamine interacting with water molecule and a hydrogen carbonate through an ATP driven carbamoyl phosphate synthetase resulting in a hydrogen ion, an ADP, a phosphate, an L-glutamic acid and a carbamoyl phosphate. The latter compound interacts with an L-aspartic acid through a aspartate transcarbamylase resulting in a phosphate, a hydrogen ion and a N-carbamoyl-L-aspartate. The latter compound interacts with a hydrogen ion through a dihydroorotase resulting in the release of a water molecule and a 4,5-dihydroorotic acid. This compound interacts with an ubiquinone-1 through a dihydroorotate dehydrogenase, type 2 resulting in a release of an ubiquinol-1 and an orotic acid. The orotic acid then interacts with a phosphoribosyl pyrophosphate through a orotate phosphoribosyltransferase resulting in a pyrophosphate and an orotidylic acid. The latter compound then interacts with a hydrogen ion through an orotidine-5 '-phosphate decarboxylase, resulting in an release of carbon dioxide and an Uridine 5' monophosphate. The Uridine 5' monophosphate process to get phosphorylated by an ATP driven UMP kinase resulting in the release of an ADP and an Uridine 5--diphosphate. Uridine 5-diphosphate can be metabolized in multiple ways in order to produce a Deoxyuridine triphosphate. 1.-Uridine 5-diphosphate interacts with a reduced thioredoxin through a ribonucleoside diphosphate reductase 1 resulting in the release of a water molecule and an oxidized thioredoxin and an dUDP. The dUDP is then phosphorylated by an ATP through a nucleoside diphosphate kinase resulting in the release of an ADP and a DeoxyUridine triphosphate. 2.-Uridine 5-diphosphate interacts with a reduced NrdH glutaredoxin-like protein through a Ribonucleoside-diphosphate reductase 1 resulting in a release of a water molecule, an oxidized NrdH glutaredoxin-like protein and a dUDP. The dUDP is then phosphorylated by an ATP through a nucleoside diphosphate kinase resulting in the release of an ADP and a DeoxyUridine triphosphate. 3.-Uridine 5-diphosphate is phosphorylated by an ATP-driven nucleoside diphosphate kinase resulting in an ADP and an Uridinetriphosphate. The latter compound interacts with a reduced flavodoxin through ribonucleoside-triphosphate reductase resulting in the release of an oxidized flavodoxin, a water molecule and a Deoxyuridine triphosphate 4.-Uridine 5-diphosphate is phosphorylated by an ATP-driven nucleoside diphosphate kinase resulting in an ADP and an Uridinetriphosphate The uridine triphosphate interacts with a L-glutamine and a water molecule through an ATP driven CTP synthase resulting in an ADP, a phosphate, a hydrogen ion, an L-glutamic acid and a cytidine triphosphate. The cytidine triphosphate interacts with a reduced flavodoxin through a ribonucleoside-triphosphate reductase resulting in the release of a water molecule, an oxidized flavodoxin and a dCTP. The dCTP interacts with a water molecule and a hydrogen ion through a dCTP deaminase resulting in a release of an ammonium molecule and a Deoxyuridine triphosphate. 5.-Uridine 5-diphosphate is phosphorylated by an ATP-driven nucleoside diphosphate kinase resulting in an ADP and an Uridinetriphosphate The uridine triphosphate interacts with a L-glutamine and a water molecule through an ATP driven CTP synthase resulting in an ADP, a phosphate, a hydrogen ion, an L-glutamic acid and a cytidine triphosphate. The cytidine triphosphate then interacts spontaneously with a water molecule resulting in the release of a phosphate, a hydrogen ion and a CDP. The CDP then interacts with a reduced NrdH glutaredoxin-like protein through a ribonucleoside-diphosphate reductase 2 resulting in the release of a water molecule, an oxidized NrdH glutaredoxin-like protein and a dCDP. The dCDP is then phosphorylated through an ATP driven nucleoside diphosphate kinase resulting in an ADP and a dCTP. The dCTP interacts with a water molecule and a hydrogen ion through a dCTP deaminase resulting in a release of an ammonium molecule and a Deoxyuridine triphosphate. 6.-Uridine 5-diphosphate is phosphorylated by an ATP-driven nucleoside diphosphate kinase resulting in an ADP and an Uridinetriphosphate The uridine triphosphate interacts with a L-glutamine and a water molecule through an ATP driven CTP synthase resulting in an ADP, a phosphate, a hydrogen ion, an L-glutamic acid and a cytidine triphosphate. The cytidine triphosphate then interacts spontaneously with a water molecule resulting in the release of a phosphate, a hydrogen ion and a CDP. The CDP interacts with a reduced thioredoxin through a ribonucleoside diphosphate reductase 1 resulting in a release of a water molecule, an oxidized thioredoxin and a dCDP. The dCDP is then phosphorylated through an ATP driven nucleoside diphosphate kinase resulting in an ADP and a dCTP. The dCTP interacts with a water molecule and a hydrogen ion through a dCTP deaminase resulting in a release of an ammonium molecule and a Deoxyuridine triphosphate. The deoxyuridine triphosphate then interacts with a water molecule through a nucleoside triphosphate pyrophosphohydrolase resulting in a release of a hydrogen ion, a phosphate and a dUMP. The dUMP then interacts with a methenyltetrahydrofolate through a thymidylate synthase resulting in a dihydrofolic acid and a 5-thymidylic acid. Then 5-thymidylic acid is then phosphorylated through a nucleoside diphosphate kinase resulting in the release of an ADP and thymidine 5'-triphosphate.

Pathway: Pyrimidine Metabolism (SMP0449480)